Limonene and pinene degradation in Leptospira interrogans serovar Copenhageni str. Fiocruz L1-130
Subsystem of 267671.5 (emmamglass/PATHGENN), a genome-scale metabolic model of Leptospira interrogans serovar Copenhageni str. Fiocruz L1-130. It holds 3 reactions and 5 genes.
The model file names no subsystems; reactions are grouped by the subsystem or pathway that their identifiers have in BiGG, VMH, KEGG or MetaCyc, so a group may be only a fragment of its pathway.
Identifiers like lil:LA_1032 are KEGG genes, often of other species, which seem to stand in for this genome's matching genes.

reaction | equation | compartment | EC | gene rule | PMID
cis-2-Methyl-5-isopropylhexa-2,5-dienoyl-CoA hydro-lyase | cis-2-Methyl-5-isopropylhexa-2,5-dienoyl-CoA + H2O ⇌ 3-Hydroxy-2,6-dimethyl-5-methylene-heptanoyl-CoA | cytosol | 4.2.1.17 | lil:LA_1032 or lis:LIL_10573 or lie:LIF_A2699 | -
trans-2-Methyl-5-isopropylhexa-2,5-dienoyl-CoA hydro-lyase | trans-2-Methyl-5-isopropylhexa-2,5-dienoyl-CoA + H2O ⇌ 3-Hydroxy-2,6-dimethyl-5-methylene-heptanoyl-CoA | cytosol | 4.2.1.17 | lil:LA_1032 or lis:LIL_10573 or lie:LIF_A2699 | -
Aldehyde:NAD+ oxidoreductase | Perillaldehyde + H2O + NAD ⇌ Perillic acid + NADH + 2 H+ | cytosol | 1.2.1.3 | lic:LIC_12761 or sld:T261_0279 | -

Genes: lil:LA_1032, lis:LIL_10573, lie:LIF_A2699, lic:LIC_12761, sld:T261_0279